Cardiolipin Biosynthesis CL(22:5(4Z,7Z,10Z,13Z,16Z)/18:0/16:1(9Z)/18:0) (SMP0695362)

Organism: Rattus norvegicus
Category: Metabolite Pathway / Metabolic
Propagated by homology from SMP0238902

Description:
Cardiolipin (CL) is an important component of the inner mitochondrial membrane where it constitutes about 20% of the total lipid composition. It is essential for the optimal function of numerous enzymes that are involved in mitochondrial energy metabolism (Wikipedia). Cardiolipin biosynthesis occurs mainly in the mitochondria, but there also exists an alternative synthesis route for CDP-diacylglycerol that takes place in the endoplasmic reticulum. This second route may supplement this pathway. All membrane-localized enzymes are coloured dark green in the image. First, dihydroxyacetone phosphate (or glycerone phosphate) from glycolysis is used by the cytosolic enzyme glycerol-3-phosphate dehydrogenase [NAD(+)] to synthesize sn-glycerol 3-phosphate. Second, the mitochondrial outer membrane enzyme glycerol-3-phosphate acyltransferase esterifies an acyl-group to the sn-1 position of sn-glycerol 3-phosphate to form 1-acyl-sn-glycerol 3-phosphate (lysophosphatidic acid or LPA). Third, the enzyme 1-acyl-sn-glycerol-3-phosphate acyltransferase converts LPA into phosphatidic acid (PA or 1,2-diacyl-sn-glycerol 3-phosphate) by esterifying an acyl-group to the sn-2 position of the glycerol backbone. PA is then transferred to the inner mitochondrial membrane to continue cardiolipin synthesis. Fourth, magnesium-dependent phosphatidate cytidylyltransferase catalyzes the conversion of PA into CDP-diacylglycerol. Fifth, CDP-diacylglycerol--glycerol-3-phosphate 3-phosphatidyltransferase synthesizes phosphatidylglycerophosphate (PGP). Sixth, phosphatidylglycerophosphatase and protein-tyrosine phosphatase dephosphorylates PGP to form phosphatidylglycerol (PG). Last, cardiolipin synthase catalyzes the synthesis of cardiolipin by transferring a phosphatidyl group from a second CDP-diacylglycerol to PG. It requires a divalent metal cation cofactor.

References:
PMID 15057822, PMID 22673903, PMID 15489334, PMID 15632090